One subsystem of 2420309.3 (emmamglass/PATHGENN), a genome-scale metabolic model of Streptococcus sp. FDAARGOS_521: 14 reactions and 19 genes.
The model file names no subsystems; reactions are grouped by the subsystem or pathway that their identifiers have in BiGG, VMH, KEGG or MetaCyc, so a group may be only a fragment of its pathway.
Identifiers like cac:CA_C0423 are KEGG genes, often of other species, which seem to stand in for this genome's matching genes.

reaction | equation | compartment | EC | gene rule | PMID
R06212 | Sucrose + Protein N-pros-phosphohistidine <=> 6-Phosphosucrose + Protein histidine | cytosol | 2.7.1.69 | cac:CA_C0423 or sag:SAG1690 | -
Beta-Fructofuranosidase | H2O + 6-Phosphosucrose <=> D-glucose-6-phosphate + D-Fructose | cytosol | 3.2.1.26 | sag:SAG1691 | -
Protein-N(pai)-phosphohistidine:sugar N(pai)-phosphotransferase | Maltose + Protein N-pros-phosphohistidine <=> maltose-6-phosphate + Protein histidine | cytosol | 2.7.1.69 | sag:SAG1959 | -
rxn11965 | TRHL + Protein N-pros-phosphohistidine <=> Trehalose 6-phosphate + Protein histidine | cytosol | 2.7.1.69 | sag:SAG0192 | -
Alpha,Alpha-Trehalose-6-Phosphate Phosphoglucohydrolase | Trehalose 6-phosphate + H2O <=> ALPHA-D-GLUCOSE + 6-O-phosphonato-alpha-D-glucopyranose | cytosol | 3.2.1.122 | sag:SAG0193 | -
Isomaltose 6-alpha-D-glucanohydrolase | Brachiose + H2O <=> beta-D-Glucose + ALPHA-D-GLUCOSE | cytosol | 3.2.1.10 | cbe:Cbei_0735 | -
Cellobiose Glucohydrolase | CELB + H2O <=> 2 beta-D-Glucose | cytosol | 3.2.1.21 | now:GBF35_11770 | -
R06088 | H2O + Sucrose <=> ALPHA-D-GLUCOSE + FRUCTOSE | cytosol | 3.2.1.20, 3.2.1.26, 3.2.1.48 | sag:SAG1691 | -
Hexokinase | FRUCTOSE + ATP <=> ADP + H+ + 6-O-phosphonato-beta-D-fructofuranose | cytosol | 2.7.1.1, 2.7.1.4 | sag:SAG1689 | -
Adenosine Diphosphate Glucose Pyrophosphorylase | Glucose-1-phosphate + ATP => ADPglucose + PPi | cytosol | 2.7.7.27 | sag:SAG0854 or sagt:GBSCOH1_0781 or sak:SAK_0978 | -
beta-D-Glucose 1-phosphate 1,6-phosphomutase | beta-D-Glucose 1-phosphate <=> beta-D-Glucose 6-phosphate | cytosol | 5.4.2.6 | hyp:A0257_02635 or stc:str0379 | -
D-Glucoside glucohydrolase | D-Glucoside + H2O <=> ROH + D-Glucose | cytosol | 3.2.1.21 | now:GBF35_11770 | -
1,4-alpha-D-Glucan:orthophosphate alpha-D-glucosyltransferase | Amylose + Glucose-1-phosphate <=> Starch + Phosphate | cytosol | 2.4.1.1 | sag:SAG1438 or sag:SAG1439 or sag:SAG0852 or axl:AXY_17360 | -
Udp-Glucuronate Decarboxylase | H+ + UDPglucuronate => UDP-xylose + CO2 | cytosol | 4.1.1.35 | sag:SAG1416 | -

Subsystem: Starch and sucrose metabolism